Alcanivorax-pacificus (paromita98/RECONSTRUCTION-OF-GENOME-SCALE-METABOLIC-MODEL): cob(II)yrinate a,c-diamide biosynthesis II (late cobalt incorporation)
Organism: Isoalcanivorax pacificus
3 reactions and 1 gene.

1. S-Adenosyl-L-methionine:uroporphyrin-III C-methyltransferase (rxn02287_c0), EC 2.1.1.107
   2 S-Adenosyl-L-methionine + UroporphyrinogenIII <-> H+ + 2 S-Adenosyl-homocysteine + Precorrin 2  (cytosol)
   Genes: NZ_CP004387_1_2004264_2005643

2. S-adenosyl-L-methionine:uroporphyrinogen-III C-methyltransferase (rxn05005_c0), EC 2.1.1.107
   S-Adenosyl-L-methionine + UroporphyrinogenIII <-> H+ + S-Adenosyl-homocysteine + Precorrin 1  (cytosol)
   Genes: NZ_CP004387_1_2004264_2005643

3. S-adenosyl-L-methionine:precorrin-1 C-methyltransferase (rxn05006_c0), EC 2.1.1.107
   S-Adenosyl-L-methionine + Precorrin 1 <-> S-Adenosyl-homocysteine + Precorrin 2  (cytosol)
   Genes: NZ_CP004387_1_2004264_2005643